Others in Bacteroides sp. D20
Subsystem of AGORA 1.03 Bacteroides sp. D20, a genome-scale metabolic model of Bacteroides sp. D20. It holds 3 reactions and 2 genes.

1. NADPH protein-disulfide oxidoreductase (PRODTHLOX)
   NADP+ + Protein dithiol <=> H+ + NADPH + Protein disulfide  (cytosol)
   Genes: 585543.3.peg.2706

2. RE3351C
   5-Hydroxyisourate + H2O <=> (R)-Allantoin + CO2  (cytosol)

3. Peptide-methionine thioredoxin-disulfide S-oxidoreductase (TRDOXOX)
   H2O + Peptide-L-methionine + Oxidized thioredoxin <=> Peptide-L-methionine (R)-S-oxide + Reduced thioredoxin  (cytosol)
   Genes: 585543.3.peg.2414